fatty acid beta-oxidation I in an organism or community that the file does not name
Subsystem of agita_genomic (mishakula-group/Dechloromonas_agitata_GSM), a genome-scale metabolic model of an organism or community that the file does not name. It holds 66 reactions and 3 genes.

1. 3-Hydroxypropionyl-CoA hydro-lyase, EC 4.2.1.17
   3-Hydroxypropanoyl-CoA-c0 ⇌ H2O-c0 + Acrylyl-CoA-c0  (cytosol)
   Genes: NZ_KI912532_1_2270378_2272243

2. 3-Hydroxyisopentyl-CoA hydro-lyase, EC 4.2.1.17
   3-Hydroxyisovaleryl-CoA-c0 ⇌ H2O-c0 + H+-c0 + Dimethylacryloyl-CoA-c0  (cytosol)
   Genes: NZ_KI912532_1_2270378_2272243

3. 3-methylcrotonyl-CoA:acetyl-CoA C-acyltransferase, EC 2.3.1.16
   CoA-c0 + 5-Methyl-3-oxo-4-hexenoyl-CoA ⇌ H+-c0 + Acetyl-CoA-c0 + Dimethylacryloyl-CoA-c0  (cytosol)
   Genes: NZ_KI912532_1_2268105_2269373

4. acetyl-CoA:propanoyl-CoA 2-C-acetyltransferase, EC 2.3.1.16
   Acetyl-CoA-c0 + Propionyl-CoA-c0 ⇌ CoA-c0 + 2-Methylacetoacetyl-CoA-c0  (cytosol)
   Genes: NZ_KI912532_1_2268105_2269373

5. Succinyl-CoA:acetyl-CoA C-acyltransferase, EC 2.3.1.16
   CoA-c0 + 3-Oxoadipyl-CoA-c0 → Acetyl-CoA-c0 + Succinyl-CoA-c0  (cytosol)
   Genes: NZ_KI912532_1_2268105_2269373

6. butanoyl-CoA:acetyl-CoA C-butanoyltransferase, EC 2.3.1.16
   Acetyl-CoA-c0 + Butyryl-CoA-c0 ⇌ CoA-c0 + 3-Oxohexanoyl-CoA-c0  (cytosol)
   Genes: NZ_KI912532_1_2268105_2269373

7. (S)-hydroxyhexanoyl-CoA:NAD+ oxidoreductase, EC 1.1.1.35
   NAD-c0 + (S)-Hydroxyhexanoyl-CoA-c0 ⇌ H+-c0 + NADH-c0 + 3-Oxohexanoyl-CoA-c0  (cytosol)
   Genes: NZ_KI912532_1_2270363_2272231

8. 3-cis-Dodecenoyl-CoA delta3-cis-delta2-trans-isomerase, EC 5.3.3.8
   (3Z)-Dodecenoyl-CoA ⇌ H+-c0 + (2E)-Dodecenoyl-CoA-c0  (cytosol)
   Genes: NZ_KI912532_1_2270378_2272243

9. (S)-3-Hydroxydodecanoyl-CoA hydro-lyase, EC 4.2.1.17
   (S)-3-Hydroxydodecanoyl-CoA-c0 ⇌ H2O-c0 + (2E)-Dodecenoyl-CoA-c0  (cytosol)
   Genes: NZ_KI912532_1_2270378_2272243

10. (2S,3S)-3-Hydroxy-2-methylbutanoyl-CoA hydro-liase, EC 4.2.1.17
   2-methyl-3-hydroxy-butyryl-CoA-c0 ⇌ H2O-c0 + Tiglyl-CoA-c0  (cytosol)
   Genes: NZ_KI912532_1_2270378_2272243

11. Enoyl-CoA-hydratase-1, EC 4.2.1.17
   H2O-c0 + H+-c0 + Tiglyl-CoA-c0 ⇌ 3-Hydroxy-2-methyl-butyryl-CoA  (cytosol)
   Genes: NZ_KI912532_1_2270378_2272243

12. (S)-3-Hydroxyisobutyryl-CoA hydro-lyase, EC 4.2.1.17
   H2O-c0 + Methacrylyl-CoA-c0 ⇌ (S)-3-Hydroxyisobutyryl-CoA-c0  (cytosol)
   Genes: NZ_KI912532_1_2270378_2272243

13. (S)-3-Hydroxyhexadecanoyl-CoA hydro-lyase, EC 4.2.1.17
   (S)-3-Hydroxyhexadecanoyl-CoA-c0 ⇌ H2O-c0 + (2E)-Hexadecenoyl-CoA-c0  (cytosol)
   Genes: NZ_KI912532_1_2270378_2272243

14. (S)-3-Hydroxytetradecanoyl-CoA hydro-lyase, EC 4.2.1.17
   (S)-3-Hydroxytetradecanoyl-CoA-c0 ⇌ H2O-c0 + (2E)-Tetradecenoyl-CoA-c0  (cytosol)
   Genes: NZ_KI912532_1_2270378_2272243

15. (S)-Hydroxydecanoyl-CoA hydro-lyase, EC 4.2.1.17
   (S)-Hydroxydecanoyl-CoA-c0 ⇌ H2O-c0 + (2E)-Decenoyl-CoA-c0  (cytosol)
   Genes: NZ_KI912532_1_2270378_2272243

16. (S)-Hydroxyoctanoyl-CoA hydro-lyase, EC 4.2.1.17
   (S)-Hydroxyoctanoyl-CoA-c0 ⇌ H2O-c0 + (2E)-Octenoyl-CoA-c0  (cytosol)
   Genes: NZ_KI912532_1_2270378_2272243

17. (S)-Hydroxyhexanoyl-CoA hydro-lyase, EC 4.2.1.17
   (S)-Hydroxyhexanoyl-CoA-c0 ⇌ H2O-c0 + (2E)-Hexenoyl-CoA-c0  (cytosol)
   Genes: NZ_KI912532_1_2270378_2272243

18. cis-2-Methyl-5-isopropylhexa-2,5-dienoyl-CoA hydro-lyase, EC 4.2.1.17
   H2O-c0 + cis-2-Methyl-5-isopropylhexa-2,5-dienoyl-CoA ⇌ 3-Hydroxy-2,6-dimethyl-5-methylene-heptanoyl-CoA  (cytosol)
   Genes: NZ_KI912532_1_2270378_2272243

19. trans-2-Methyl-5-isopropylhexa-2,5-dienoyl-CoA hydro-lyase, EC 4.2.1.17
   H2O-c0 + trans-2-Methyl-5-isopropylhexa-2,5-dienoyl-CoA ⇌ 3-Hydroxy-2,6-dimethyl-5-methylene-heptanoyl-CoA  (cytosol)
   Genes: NZ_KI912532_1_2270378_2272243

20. (3S)-3-hydroxyacyl-CoA hydro-lyase, EC 4.2.1.17
   H2O-c0 + 5-Carboxy-2-pentenoyl-CoA ⇌ H+-c0 + (3S)-3-Hydroxyadipyl-CoA-c0  (cytosol)
   Genes: NZ_KI912532_1_2270378_2272243

21. (S)-3-Hydroxyhexadecanoyl-CoA:NAD+ oxidoreductase, EC 1.1.1.35
   NAD-c0 + (S)-3-Hydroxyhexadecanoyl-CoA-c0 ⇌ H+-c0 + NADH-c0 + 3-Oxopalmitoyl-CoA-c0  (cytosol)
   Genes: NZ_KI912532_1_2270363_2272231

22. myristoyl-CoA:acetylCoA C-myristoyltransferase, EC 2.3.1.16
   Acetyl-CoA-c0 + Myristoyl-CoA-c0 ⇌ CoA-c0 + 3-Oxopalmitoyl-CoA-c0  (cytosol)
   Genes: NZ_KI912532_1_2268105_2269373

23. Octanoyl-CoA:acetyl-CoA C-acyltransferase, EC 2.3.1.16
   Acetyl-CoA-c0 + Octanoyl-CoA-c0 ⇌ CoA-c0 + 3-Oxodecanoyl-CoA-c0  (cytosol)
   Genes: NZ_KI912532_1_2268105_2269373

24. (S)-hydroxydecanoyl-CoA:NAD+ oxidoreductase, EC 1.1.1.35
   NAD-c0 + (S)-Hydroxydecanoyl-CoA-c0 ⇌ H+-c0 + NADH-c0 + 3-Oxodecanoyl-CoA-c0  (cytosol)
   Genes: NZ_KI912532_1_2270363_2272231

25. (S)-3-hydroxydodecanoyl-CoA:NAD+ oxidoreductase, EC 1.1.1.35
   NAD-c0 + (S)-3-Hydroxydodecanoyl-CoA-c0 ⇌ H+-c0 + NADH-c0 + 3-Oxododecanoyl-CoA-c0  (cytosol)
   Genes: NZ_KI912532_1_2270363_2272231

26. Decanoyl-CoA:acetyl-CoA C-acyltransferase, EC 2.3.1.16
   Acetyl-CoA-c0 + Decanoyl-CoA-c0 ⇌ CoA-c0 + 3-Oxododecanoyl-CoA-c0  (cytosol)
   Genes: NZ_KI912532_1_2268105_2269373

27. Hexanoyl-CoA:acetyl-CoA C-acyltransferase, EC 2.3.1.16
   Acetyl-CoA-c0 + Hexanoyl-CoA ⇌ CoA-c0 + 3-Oxooctanoyl-CoA-c0  (cytosol)
   Genes: NZ_KI912532_1_2268105_2269373

28. (S)-hydroxyoctanoyl-CoA:NAD+ oxidoreductase, EC 1.1.1.35
   NAD-c0 + (S)-Hydroxyoctanoyl-CoA-c0 ⇌ H+-c0 + NADH-c0 + 3-Oxooctanoyl-CoA-c0  (cytosol)
   Genes: NZ_KI912532_1_2270363_2272231

29. 3alpha,7alpha,24-trihydroxy-5beta-cholestanoyl-CoA:NAD+ oxidoreductase, EC 1.1.1.35
   NAD-c0 + 3alpha,7alpha,24-Trihydroxy-5beta-cholestanoyl-CoA ⇌ H+-c0 + NADH-c0 + 3alpha,7alpha-Dihydroxy-5beta-24-oxocholestanoyl-CoA  (cytosol)
   Genes: NZ_KI912532_1_2270363_2272231

30. 3alpha,7alpha,12alpha,24-tetrahydroxy-5beta-cholestanoyl-CoA:NAD+ oxidoreductase, EC 1.1.1.35
   NAD-c0 + 3alpha,7alpha,12alpha,24-Tetrahydroxy-5beta-cholestanoyl-CoA-c0 ⇌ H+-c0 + NADH-c0 + 3alpha,7alpha,12alpha-Trihydroxy-5beta-24-oxocholestanoyl-CoA  (cytosol)
   Genes: NZ_KI912532_1_2270363_2272231

31. 3alpha,7alpha,12alpha,24-tetrahydroxy-5beta-cholestanoyl-CoA:NAD+ oxidoreductase, EC 1.1.1.35
   NAD-c0 + (24R,25R)-3alpha,7alpha,12alpha,24-Tetrahydroxy-5beta-cholestan-26- oyl-CoA ⇌ H+-c0 + NADH-c0 + 3alpha,7alpha,12alpha-Trihydroxy-5beta-24-oxocholestanoyl-CoA  (cytosol)
   Genes: NZ_KI912532_1_2270363_2272231

32. rxn03796, EC 2.3.1.16
   CoA-c0 + Benzoyl acetyl-CoA ⇌ H+-c0 + Acetyl-CoA-c0 + Benzoyl-CoA-c0  (cytosol)
   Genes: NZ_KI912532_1_2268105_2269373

33. Acyl-CoA:acetyl-CoA C-acyltransferase, EC 2.3.1.16
   Acetyl-CoA-c0 + Acyl-CoA-c0 ⇌ CoA-c0 + 3-Oxoacyl-CoA-c0  (cytosol)
   Genes: NZ_KI912532_1_2268105_2269373

34. (3S)-3-Hydroxyacyl-CoA:NAD+ oxidoreductase, EC 1.1.1.35
   NAD-c0 + (S)-3-Hydroxyacyl-CoA-c0 ⇌ H+-c0 + NADH-c0 + 3-Oxoacyl-CoA-c0  (cytosol)
   Genes: NZ_KI912532_1_2270363_2272231

35. (3S)-3-Hydroxyacyl-CoA:NAD+ oxidoreductase, EC 1.1.1.35
   NAD-c0 + (Hydroxymethylphenyl)succinyl-CoA-c0 ⇌ H+-c0 + NADH-c0 + Benzoylsuccinyl-CoA  (cytosol)
   Genes: NZ_KI912532_1_2270363_2272231

36. (S)-3-hydroxyacyl-CoA:NAD+ oxidoreductase, EC 1.1.1.35
   H+-c0 + NADH-c0 + 3-Oxoadipyl-CoA-c0 → NAD-c0 + (3S)-3-Hydroxyadipyl-CoA-c0  (cytosol)
   Genes: NZ_KI912532_1_2270363_2272231

37. (S)-3-Hydroxybutanoyl-CoA:NAD+ oxidoreductase, EC 1.1.1.35
   NAD-c0 + (S)-3-Hydroxybutyryl-CoA-c0 → H+-c0 + NADH-c0 + Acetoacetyl-CoA-c0  (cytosol)
   Genes: NZ_KI912532_1_2270363_2272231 Closed in the default model.

38. (S)-3-Hydroxytetradecanoyl-CoA:NAD+ oxidoreductase, EC 1.1.1.35
   H+-c0 + NADH-c0 + 3-Oxotetradecanoyl-CoA-c0 → NAD-c0 + (S)-3-Hydroxytetradecanoyl-CoA-c0  (cytosol)
   Genes: NZ_KI912532_1_2270363_2272231

39. rxn07680, EC 1.1.1.35
   NAD-c0 + 3-Hydroxy-OPC8-CoA ⇌ H+-c0 + NADH-c0 + 3-Oxo-OPC8-CoA  (cytosol)
   Genes: NZ_KI912532_1_2270363_2272231

40. rxn07681, EC 2.3.1.16
   Acetyl-CoA-c0 + OPC6-CoA ⇌ CoA-c0 + 3-Oxo-OPC8-CoA  (cytosol)
   Genes: NZ_KI912532_1_2268105_2269373

41. Lauroyl-CoA:acetyl-CoA C-acyltransferase, EC 2.3.1.16
   Acetyl-CoA-c0 + Lauroyl-CoA-c0 ⇌ CoA-c0 + 3-Oxotetradecanoyl-CoA-c0  (cytosol)
   Genes: NZ_KI912532_1_2268105_2269373

42. rxn07685, EC 2.3.1.16
   Acetyl-CoA-c0 + OPC4-CoA ⇌ CoA-c0 + 3-Oxo-OPC6-CoA  (cytosol)
   Genes: NZ_KI912532_1_2268105_2269373

43. rxn07689, EC 2.3.1.16
   Acetyl-CoA-c0 + (+)-7-Isojasmonic acid CoA ⇌ CoA-c0 + 3-Oxo-OPC4-CoA  (cytosol)
   Genes: NZ_KI912532_1_2268105_2269373

44. rxn07727, EC 2.3.1.16
   Acetyl-CoA-c0 + (4Z,7Z,10Z,13Z,16Z,19Z)-Docosahexaenoyl-CoA ⇌ CoA-c0 + (6Z,9Z,12Z,15Z,18Z,21Z)-3-Oxotetracosahexa-6,9,12,15,18,21-enoyl-CoA  (cytosol)
   Genes: NZ_KI912532_1_2268105_2269373

45. rxn07743, EC 2.3.1.16
   Acetyl-CoA-c0 + (4Z,7Z,10Z,13Z,16Z)-Docosapentaenoyl-CoA ⇌ CoA-c0 + (6Z,9Z,12Z,15Z,18Z)-3-Oxotetracosapenta-6,9,12,15,18-enoyl-CoA  (cytosol)
   Genes: NZ_KI912532_1_2268105_2269373

46. 7-methyl-3-oxo-6-octenoyl-CoA:acetyl-CoA C-acyltransferase, EC 2.3.1.16
   CoA-c0 + 7-Methyl-3-oxo-6-octenoyl-CoA ⇌ Acetyl-CoA-c0 + 5-Methylhex-4-enoyl-CoA  (cytosol)
   Genes: NZ_KI912532_1_2268105_2269373

47. 3-ketoacyl-CoA thiolase, EC 2.3.1.16
   CoA-c0 + 3-Oxostearoyl-CoA-c0 → H+-c0 + Acetyl-CoA-c0 + Palmitoyl-CoA-c0  (cytosol)
   Genes: NZ_KI912532_1_2268105_2269373

48. rxn07684, EC 1.1.1.35
   NAD-c0 + 3-Hydroxy-OPC6-CoA ⇌ H+-c0 + NADH-c0 + 3-Oxo-OPC6-CoA  (cytosol)
   Genes: NZ_KI912532_1_2270363_2272231

49. rxn07688, EC 1.1.1.35
   NAD-c0 + 3-Hydroxy-OPC4-CoA ⇌ H+-c0 + NADH-c0 + 3-Oxo-OPC4-CoA  (cytosol)
   Genes: NZ_KI912532_1_2270363_2272231

50. 3-hydroxy-5-methylhex-4-enoyl-CoA:NAD+ oxidoreductase, EC 1.1.1.35
   NAD-c0 + 3-Hydroxy-5-methylhex-4-enoyl-CoA ⇌ H+-c0 + NADH-c0 + 5-Methyl-3-oxo-4-hexenoyl-CoA  (cytosol)
   Genes: NZ_KI912532_1_2270363_2272231

51. Enoyl-CoA hydratase, EC 4.2.1.17
   H2O-c0 + H+-c0 + Methacrylyl-CoA-c0 ⇌ 3-Hydroxyisobutyryl-CoA  (cytosol)
   Genes: NZ_KI912532_1_2270378_2272243

52. 3-Hydroxy-2-methylpropanoate:NAD+ oxidoreductase, EC 1.1.1.35
   NAD-c0 + (2R)-3-hydroxy-2-methylpropanoate ⇌ H+-c0 + NADH-c0 + (S)-Methylmalonate semialdehyde-c0  (cytosol)
   Genes: NZ_KI912532_1_2270363_2272231

53. 3-hydroxyacyl-CoA dehydrogenase (3-oxooctadecanoyl-CoA), EC 1.1.1.35
   NAD-c0 + (S)-3-Hydroxyoctadecanoyl-CoA-c0 → H+-c0 + NADH-c0 + 3-Oxostearoyl-CoA-c0  (cytosol)
   Genes: NZ_KI912532_1_2270363_2272231

54. (3S)-3-Hydroxyacyl-CoA hydro-lyase, EC 4.2.1.17
   (S)-3-Hydroxyacyl-CoA-c0 ⇌ H2O-c0 + trans-2-Enoyl-CoA  (cytosol)
   Genes: NZ_KI912532_1_2270378_2272243

55. (3R)-3-Hydroxyacyl-CoA hydro-lyase, EC 4.2.1.17
   (R)-3-Hydroxyacyl-CoA ⇌ H2O-c0 + cis-2,3-Dehydroacyl-CoA  (cytosol)
   Genes: NZ_KI912532_1_2270378_2272243

56. rxn07679, EC 4.2.1.17
   3-Hydroxy-OPC8-CoA ⇌ H2O-c0 + trans-2-Enoyl-OPC8-CoA  (cytosol)
   Genes: NZ_KI912532_1_2270378_2272243

57. rxn07683, EC 4.2.1.17
   3-Hydroxy-OPC6-CoA ⇌ H2O-c0 + trans-2-Enoyl-OPC6-CoA  (cytosol)
   Genes: NZ_KI912532_1_2270378_2272243

58. rxn07687, EC 4.2.1.17
   3-Hydroxy-OPC4-CoA ⇌ H2O-c0 + trans-2-Enoyl-OPC4-CoA  (cytosol)
   Genes: NZ_KI912532_1_2270378_2272243

59. 3-hydroxy-5-methylhex-4-enoyl-CoA hydro-lyase, EC 4.2.1.17
   H2O-c0 + (2E)-5-Methylhexa-2,4-dienoyl-CoA ⇌ 3-Hydroxy-5-methylhex-4-enoyl-CoA  (cytosol)
   Genes: NZ_KI912532_1_2270378_2272243

60. 3-hydroxyacyl-CoA dehydratase (3-hydroxyoctadecanoyl-CoA), EC 4.2.1.17
   (S)-3-Hydroxyoctadecanoyl-CoA-c0 ⇌ H2O-c0 + (2E)-Octadecenoyl-CoA-c0  (cytosol)
   Genes: NZ_KI912532_1_2270378_2272243

61. (S)-3-Hydroxybutanoyl-CoA 3-epimerase, EC 5.1.2.3
   (S)-3-Hydroxybutyryl-CoA-c0 ⇌ (R)-3-Hydroxybutanoyl-CoA  (cytosol)
   Genes: NZ_KI912532_1_2270378_2272243

62. cis,cis-3,6-Dodecadienoyl-CoA delta3-cis-delta2-trans-isomerase, EC 5.3.3.8
   cis,cis-3,6-Dodecadienoyl-CoA ⇌ trans,cis-Lauro-2,6-dienoyl-CoA  (cytosol)
   Genes: NZ_KI912532_1_2270378_2272243

63. (S)-3-Hydroxycapryloyl-CoA 3-epimerase, EC 5.1.2.3
   (S)-3-Hydroxycapryloyl-CoA ⇌ (R)-3-Hydroxycapryloyl-CoA  (cytosol)
   Genes: NZ_KI912532_1_2270378_2272243

64. hexadecenoyl-coa cis-trans isomerization, EC 5.3.3.8
   Hexadecenoyl-CoA → H+-c0 + (2E)-Hexadecenoyl-CoA-c0  (cytosol)
   Genes: NZ_KI912532_1_2270378_2272243

65. Octadecenoyl-coa cis-trans isomerization, EC 5.3.3.8
   Octadecenoyl-CoA → (2E)-Octadecenoyl-CoA-c0  (cytosol)
   Genes: NZ_KI912532_1_2270378_2272243

66. tetradecenoyl-coa cis-trans isomerization, EC 5.3.3.8
   Tetradecenoyl-CoA → H+-c0 + (2E)-Tetradecenoyl-CoA-c0  (cytosol)
   Genes: NZ_KI912532_1_2270378_2272243

Genes: NZ_KI912532_1_2268105_2269373, NZ_KI912532_1_2270363_2272231, NZ_KI912532_1_2270378_2272243